N-glycan metabolism in an organism or community that the file does not name
Subsystem of BiGG (Jingyi-Cai/OptME), a genome-scale metabolic model of an organism or community that the file does not name. It holds 6 reactions.
The model file names no subsystems; reactions are grouped by the subsystem or pathway that their identifiers have in BiGG, VMH, KEGG or MetaCyc, so a group may be only a fragment of its pathway.

1. HMR 7255
   Dehydrodolichol diphosphate, human liver homolog + 20 H+ → Dolichol diphosphate, human liver homolog  (cytosol)

2. Dolichyl-Diphosphate Phosphohydrolase
   0.1 Dolichol diphosphate, human liver homolog + H2O → 0.1 Dolichol phosphate, human liver homolog + H+ + Phosphate  (cytosol)

3. (2E, 6E)-Farnesyl Diphosphate Synthase
   Diphosphate + Trans,trans,cis-Geranylgeranyl diphosphate ⇌ Dimethylallyl diphosphate + Farnesyl diphosphate  (cytosol)

4. UDPglucose:Dolichyl-Phosphate Beta-D-Glucosyltransferase
   0.1 Dolichol phosphate, human liver homolog + UDPglucose → 0.1 Dolichyl beta-D-glucosyl phosphate, human liver homolog + UDP  (endoplasmic reticulum)

5. HMR 7328
   ((N-acetyl-D-glucosaminyl)5-(alpha-D-mannosyl)2-beta-D-mannosyl-diacetylchitobiosyl)-L-asparagine (protein) + UDP-N-acetyl-D-glucosamine → (GlcNAc)6 (Man)3 (Asn)1 + H+ + UDP  (Golgi apparatus)

6. Alpha-1, 6-Mannosyl-Glycoprotein 4-Beta-N-Acetylglucosaminyltransferase
   (GlcNAc)6 (Man)3 (Asn)1 + UDP-N-acetyl-D-glucosamine → (GlcNAc)7 (Man)3 (Asn)1 + H+ + UDP  (Golgi apparatus)